One subsystem of NfL1_transposed_filled_constrained (YahyaFarooqi/AntiGEM), a genome-scale metabolic model of Bacillus subtilis subsp. subtilis str. 168: 9 reactions and 13 genes.
The model file names no subsystems; reactions are grouped by the subsystem or pathway that their identifiers have in BiGG, VMH, KEGG or MetaCyc, so a group may be only a fragment of its pathway.

reaction | equation | compartment | EC | gene rule | PMID
Lipoteichoic acid synthesis  n24   linked  glucose substituted | 2400 CDPglycerol + Diglucosyl 1 2 diacylglycerol + 2400 UDPglucose → 2400 CMP + 4800 H+ + Lipoteichoic acid n24 linked glucose substituted + 2400 UDP | cytosol | - | - | -
Lipoteichoic acid synthesis  n24   linked  N acetylglucosamine substituted | 2400 CDPglycerol + Diglucosyl 1 2 diacylglycerol + 2400 UDP-N-acetyl-D-glucosamine → 2400 CMP + 4800 H+ + Lipoteichoic acid n24 linked N acetyl D glucosamine + 2400 UDP | cytosol | - | - | -
Lipoteichoic acid synthesis  n24   linked  unsubstituted | 2400 CDPglycerol + Diglucosyl 1 2 diacylglycerol → 2400 CMP + 2400 H+ + Lipoteichoic acid n24 linked unsubstituted | cytosol | - | - | -
Lipoteichoic acid synthesis  n24   unliked  D alanine substituted | 2400 D-Alanine + 2400 ATP + 2400 CDPglycerol + Diglucosyl 1 2 diacylglycerol + 2400 H2O → 2400 AMP + 2400 CMP + 4800 H+ + Lipoteichoic acid n24 linked D alanine substituted + 2400 Diphosphate | cytosol | - | dltA [BSU38500] and dltB [BSU38510] and dltC [BSU38520] and dltD [BSU38530] | -
Peptidoglycan subunit synthesis | Undecaprenyl-diphospho-N-acetylmuramoyl-(N-acetylglucosamine)-L-ala-D-glu-meso-2,6-diaminopimeloyl-D-ala-D-ala → H+ + Peptidoglycan subunit of Bacillus subtilis + Undecaprenyl diphosphate | cytosol | - | - | -
Glycerol teichoic acid  n45   unlinked  unsubstituted | 45 CDPglycerol + UDP-N-acetyl-D-glucosamine + UDP-N-acetyl-D-mannosamine → 45 CMP + Glycerol teichoic acid n45 unlinked unsubstituted + 46 H+ + UDP + UMP | cytosol | - | tagA [BSU35750] and tagB [BSU35760] and tagF [BSU35720] and tagG [BSU35710] and tagH [BSU35700] and tagO [BSU35530] | -
Minor teichoic acid synthesis  n30 | 30 H2O + 30 UDP N acetyl D galactosamine + 30 UDPglucose → 60 H+ + Minor teichoic acid acetylgalactosamine glucose phosphate n30 + 30 UDP + 30 UMP | cytosol | - | ggaA [BSU35690] and ggaB [BSU35680] | -
Glycerol teichoic acid  n45   unlinked  D ala substituted | 45 D-Alanine + 45 ATP + 45 CDPglycerol + 45 H2O + UDP-N-acetyl-D-glucosamine + UDP-N-acetyl-D-mannosamine → 45 AMP + 45 CMP + Glycerol teichoic acid n45 unlinked D ala substituted + 91 H+ + 45 Diphosphate + UDP + UMP | cytosol | - | dltA [BSU38500] and dltB [BSU38510] and dltC [BSU38520] and dltD [BSU38530] and tagA [BSU35750] and tagB [BSU35760] and tagF [BSU35720] and tagG [BSU35710] and tagH [BSU35700] and tagO [BSU35530] | -
Glycerol teichoic acid  n45   unlinked  glucose substituted | 45 CDPglycerol + H2O + UDP-N-acetyl-D-glucosamine + UDP-N-acetyl-D-mannosamine + 45 UDPglucose → 45 CMP + Glycerol teichoic acid n45 unlinked glucose substituted + 91 H+ + 46 UDP + UMP | cytosol | - | tagA [BSU35750] and tagB [BSU35760] and tagE [BSU35730] and tagF [BSU35720] and tagG [BSU35710] and tagH [BSU35700] and tagO [BSU35530] | -

Subsystem: Cell wall